# Sulfur cycle - Bombus huntii (Hunt bumble bee)
KEGG pathway bhun01320
Organism: Bombus huntii (Hunt bumble bee) (Eukaryotes > Animals > Insects > Hymenoptera)
Derived from the reference map by orthology, which does not show that the pathway is active here.
Class: Pathway map

Sulfur is one of the six most common chemical elements CHNOPS that constitute living organisms. This map shows a biogeochemical cycle of sulfur compounds and how different microorganisms are responsible for chemical transformations under different environments including atmospheric, hydrospheric and lithospheric environments. Details of chemical reactions and responsible enzymes are shown in map00920 for Sulfur metabolism. Here chemical transformations are represented by KEGG modules, including sulfur reduction from elemental sulfur to hydrogen sulfide by sulfur-reducing bacteria and archaea, sulfide oxidation from hydrogen sulfide to elemental sulfur by sulfur-oxidizing phototrophs, sulfur oxidataion from thiosulfate to sulfate by sulfur-oxidizing chemotrophs, dissimilatory sulfate reduction by sulfate-reducing bacteria and archaea, and assimilatory sulfate reduction by both prokaryotes and eukaryotes excluding animals.

## Reactions
  Sulfate => Adenylyl sulfate. ATP + Sulfate <=> Diphosphate + Adenylyl sulfate (R00529, EC 2.7.7.4). Catalysed by 3'-phosphoadenosine 5'-phosphosulfate synthase: Papss (126866935), 126874355, 126874696.
  Adenylyl sulfate => 3'-Phosphoadenylyl sulfate. ATP + Adenylyl sulfate <=> ADP + 3'-Phosphoadenylyl sulfate (R00509, EC 2.7.1.25). Catalysed by 3'-phosphoadenosine 5'-phosphosulfate synthase: Papss, 126874355, 126874696.
